Pathway: Nicotinate and nicotinamide metabolism - Helicobacter pylori Gambia94/24
KEGG pathway heg00760
Organism: Helicobacter pylori Gambia94/24 (Prokaryotes > Bacteria > Campylobacterota > Helicobacter)
The steps and any description are KEGG's general ones. This genome's genes are matched to them by orthology.
Class: Metabolism > Metabolism of cofactors and vitamins

[NAD biosynthesis, aspartate => quinolinate => NAD (module M00115, partly present)]
1) L-Aspartate => Iminoaspartate. Reaction R00481 or R07410 or R07407. No gene is listed for this step.
2) Iminoaspartate => Quinolinate. Quinolinate + 2 H2O + Orthophosphate <=> Iminoaspartate + Glycerone phosphate (R04292, EC 2.5.1.72). Catalysed by quinolinate synthase: HPGAM_07020.
3) Quinolinate => Nicotinate D-ribonucleotide. Nicotinate D-ribonucleotide + Diphosphate + CO2 <=> Quinolinate + 5-Phospho-alpha-D-ribose 1-diphosphate (R03348, EC 2.4.2.19). Catalysed by nicotinate-nucleotide pyrophosphorylase (carboxylating): HPGAM_07015.
4) Nicotinate D-ribonucleotide <=> Deamino-NAD+. ATP + Nicotinate D-ribonucleotide <=> Diphosphate + Deamino-NAD+ (R03005, EC 2.7.7.18). Catalysed by nicotinate-nucleotide adenylyltransferase: HPGAM_06900.
5) Deamino-NAD+ => NAD+. ATP + Deamino-NAD+ + Ammonia <=> AMP + Diphosphate + NAD+ (R00189, EC 6.3.1.5). Catalysed by NAD+ synthase: HPGAM_01830.

[Further reactions]
Nicotinate D-ribonucleotide => Nicotinate D-ribonucleoside. Nicotinate D-ribonucleotide + H2O <=> Nicotinate D-ribonucleoside + Orthophosphate (R03346, EC 3.1.3.5). Catalysed by 5'/3'-nucleotidase: surE (HPGAM_04800).
Nicotinate D-ribonucleoside <=> Nicotinate. Nicotinate D-ribonucleoside + Orthophosphate <=> Nicotinate + alpha-D-Ribose 1-phosphate + H+ (R02295, EC 2.4.2.1). Catalysed by purine-nucleoside phosphorylase: HPGAM_06105.
Nicotinamide D-ribonucleotide <=> NAD+. ATP + Nicotinamide D-ribonucleotide <=> Diphosphate + NAD+ (R00137, EC 2.7.7.18). Catalysed by nicotinate-nucleotide adenylyltransferase: HPGAM_06900.
NAD+ => NADP+. ATP + NAD+ <=> ADP + NADP+ (R00104, EC 2.7.1.23). Catalysed by NAD+ kinase: HPGAM_08150.
NAD+ => Nicotinamide. NAD+ + Histone N6-acetyl-L-lysine + H2O <=> Nicotinamide + Histone-L-lysine + O-Acetyl-ADP-ribose + H+ (R10633, EC 2.3.1.286). Catalysed by NAD-dependent protein deacetylase/lipoamidase: HPGAM_06515.
NAD+ => Nicotinamide. NAD+ + Protein N6-acetyl-L-lysine + H2O <=> Nicotinamide + Protein lysine + O-Acetyl-ADP-ribose + H+ (R10634, EC 2.3.1.286). Catalysed by NAD-dependent protein deacetylase/lipoamidase: HPGAM_06515.
Nicotinamide D-ribonucleotide => Nicotinate D-ribonucleotide. Nicotinamide D-ribonucleotide + H2O <=> Nicotinate D-ribonucleotide + Ammonia (R02322, EC 3.5.1.42). Catalysed by nicotinamide-nucleotide amidase: HPGAM_04925.
Nicotinamide D-ribonucleotide => Nicotinamide-beta-riboside. Nicotinamide D-ribonucleotide + H2O <=> Nicotinamide-beta-riboside + Orthophosphate (R02323, EC 3.1.3.5). Catalysed by 5'/3'-nucleotidase: surE.
Nicotinamide-beta-riboside <=> Nicotinamide. Nicotinamide-beta-riboside + Orthophosphate <=> Nicotinamide + alpha-D-Ribose 1-phosphate (R02294, EC 2.4.2.1). Catalysed by purine-nucleoside phosphorylase: HPGAM_06105.
